Biosynthesis of secondary metabolites - Helicobacter pylori oki898 (part 2 of 2)
KEGG pathway hpyj01110
Organism: Helicobacter pylori oki898 (Prokaryotes > Bacteria > Campylobacterota > Helicobacter)
Projected from a reference pathway through KEGG orthologs, so not all of it need apply to this organism.
Only part of this genome's gene assignments is listed here.

Further reactions
  Malonyl-CoA <=> Dodecanoyl-[acyl-carrier protein]. Malonyl-CoA + Acetyl-CoA <=> Dodecanoyl-[acyl-carrier protein] (R11671). Catalysed by 3-oxoacyl-[acyl-carrier protein] reductase: HPOKI898_04215; enoyl-[acyl-carrier protein] reductase I: HPOKI898_01275; [acyl-carrier-protein] S-malonyltransferase: HPOKI898_00745.
  L-Aspartate <=> Oxaloacetate. L-Aspartate + 2-Oxoglutarate <=> Oxaloacetate + L-Glutamate (R00355, EC 2.6.1.1). Catalysed by aspartate aminotransferase: HPOKI898_03660.
  Pyruvate <=> Phosphoenolpyruvate. ATP + Pyruvate + H2O <=> AMP + Phosphoenolpyruvate + Orthophosphate (R00199, EC 2.7.9.2). Catalysed by pyruvate, water dikinase: HPOKI898_00905.
  Pyruvate <=> Acetyl-CoA. 2 Reduced ferredoxin + Acetyl-CoA + CO2 + 2 H+ <=> 2 Oxidized ferredoxin + Pyruvate + CoA (R01196, EC 1.2.7.1, 1.2.7.11). Catalysed by pyruvate ferredoxin oxidoreductase delta subunit: porD (HPOKI898_05840); 2-oxoglutarate/2-oxoacid ferredoxin oxidoreductase subunit alpha: HPOKI898_04065; 2-oxoglutarate/2-oxoacid ferredoxin oxidoreductase subunit beta: HPOKI898_04060.
  4-Coumarate <=> 4-Hydroxystyrene. 4-Coumarate <=> 4-Hydroxystyrene + CO2 (R02952, EC 4.1.1.102). Catalysed by flavin prenyltransferase: HPOKI898_07475.
  L-Tyrosine <=> 3-(4-Hydroxyphenyl)pyruvate. L-Tyrosine + 2-Oxoglutarate <=> 3-(4-Hydroxyphenyl)pyruvate + L-Glutamate (R00734, EC 2.6.1.1). Catalysed by aspartate aminotransferase: HPOKI898_03660.
  Dimethylallyl diphosphate <=> tRNA containing 6-isopentenyladenosine. Dimethylallyl diphosphate + tRNA adenine <=> Diphosphate + tRNA containing 6-isopentenyladenosine (R01122, EC 2.5.1.75). Catalysed by tRNA dimethylallyltransferase: HPOKI898_00300.
  Dimethylallyl diphosphate <=> 1-Hydroxy-2-methyl-2-butenyl 4-diphosphate. Dimethylallyl diphosphate + 2 Oxidized ferredoxin + H2O <=> 1-Hydroxy-2-methyl-2-butenyl 4-diphosphate + 2 Reduced ferredoxin + 2 H+ (R08210, EC 1.17.7.4). Catalysed by 4-hydroxy-3-methylbut-2-en-1-yl diphosphate reductase: HPOKI898_05545.
  Chorismate <=> 3-[(1-Carboxyvinyl)oxy]benzoate. Chorismate <=> 3-[(1-Carboxyvinyl)oxy]benzoate + H2O (R10666, EC 4.2.1.151). Catalysed by chorismate dehydratase: HPOKI898_03145.
  3-[(1-Carboxyvinyl)oxy]benzoate <=> 6-Amino-6-deoxyfutalosine. S-Adenosyl-L-methionine + 3-[(1-Carboxyvinyl)oxy]benzoate + H2O <=> 6-Amino-6-deoxyfutalosine + L-Methionine + HCO3- (R10667, EC 2.5.1.120). Catalysed by aminodeoxyfutalosine synthase: HPOKI898_03740.
  6-Amino-6-deoxyfutalosine <=> Dehypoxanthine futalosine. 6-Amino-6-deoxyfutalosine + H2O <=> Dehypoxanthine futalosine + Adenine (R10668, EC 3.2.2.30). Catalysed by adenosylhomocysteine/aminodeoxyfutalosine nucleosidase: HPOKI898_00740.
  Dehypoxanthine futalosine <=> Cyclic dehypoxanthine futalosine. Dehypoxanthine futalosine + S-Adenosyl-L-methionine <=> Cyclic dehypoxanthine futalosine + 5'-Deoxyadenosine + L-Methionine (R08588, EC 1.21.98.1). Catalysed by cyclic dehypoxanthinyl futalosine synthase: HPOKI898_03730.
  Cyclic dehypoxanthine futalosine <=> 1,4-Dihydroxy-6-naphthoate. Cyclic dehypoxanthine futalosine <=> 1,4-Dihydroxy-6-naphthoate + Glycerone (R08589, EC 4.1.99.29). Catalysed by 5,8-dihydroxy-2-naphthoate synthase: HPOKI898_01070.
  6-Amino-6-deoxyfutalosine <=> Futalosine. 6-Amino-6-deoxyfutalosine + H2O <=> Futalosine + Ammonia (R10695, EC 3.5.4.40). Catalysed by aminodeoxyfutalosine deaminase: HPOKI898_01640.
  2-Oxoglutarate <=> Succinyl-CoA. 2 Reduced ferredoxin + Succinyl-CoA + CO2 + 2 H+ <=> 2 Oxidized ferredoxin + 2-Oxoglutarate + CoA (R01197, EC 1.2.7.11, 1.2.7.3). Catalysed by 2-oxoglutarate/2-oxoacid ferredoxin oxidoreductase subunit alpha: HPOKI898_04065; 2-oxoglutarate/2-oxoacid ferredoxin oxidoreductase subunit beta: HPOKI898_04060; 2-oxoglutarate ferredoxin oxidoreductase subunit delta: HPOKI898_04070; 2-oxoglutarate ferredoxin oxidoreductase subunit gamma: oorC (HPOKI898_04055).
  Uroporphyrinogen I <=> Coproporphyrinogen I. Uroporphyrinogen I <=> Coproporphyrinogen I + 4 CO2 (R04972, EC 4.1.1.37). Catalysed by uroporphyrinogen decarboxylase: HPOKI898_03985.
  Heme <=> Biliverdin-IX-delta. Heme + 3 Reduced acceptor + 3 Oxygen <=> Biliverdin-IX-delta + CO + Fe2+ + 3 Acceptor + 3 H2O (R11816, EC 1.14.99.58). Catalysed by heme oxygenase (biliverdin-IX-beta and delta-forming): HPOKI898_01895.
  3-Phospho-D-glycerate <=> 3-Phospho-D-glyceroyl phosphate. ATP + 3-Phospho-D-glycerate <=> ADP + 3-Phospho-D-glyceroyl phosphate (R01512, EC 2.7.2.3). Catalysed by phosphoglycerate kinase: pgk (HPOKI898_07115).
  3-Phospho-D-glycerate <=> 3-Phosphonooxypyruvate. 3-Phospho-D-glycerate + NAD+ <=> 3-Phosphonooxypyruvate + NADH + H+ (R01513, EC 1.1.1.95). Catalysed by D-3-phosphoglycerate dehydrogenase / 2-oxoglutarate reductase: HPOKI898_05560.
  L-Serine <=> Pyruvate. L-Serine <=> Pyruvate + Ammonia (R00220, EC 4.3.1.17). Catalysed by L-serine dehydratase: HPOKI898_00955.
  L-Serine <=> O-Phospho-L-serine. O-Phospho-L-serine + H2O <=> L-Serine + Orthophosphate (R00582, EC 3.1.3.3). Catalysed by phosphoserine phosphatase: HPOKI898_03750.
  L-Cystathionine <=> L-Homocysteine. L-Cystathionine + H2O <=> L-Homocysteine + Ammonia + Pyruvate (R01286, EC 4.4.1.13). Catalysed by cysteine-S-conjugate beta-lyase: HPOKI898_00835.
  2-Oxo-5-methylthiopentanoic acid <=> Homomethionine. 2-Oxo-5-methylthiopentanoic acid + L-Amino acid <=> Homomethionine + 2-Oxo acid (R08622, EC 2.6.1.-). Catalysed by branched-chain amino acid aminotransferase: HPOKI898_07435.
  2-Phospho-D-glycerate <=> Phosphoenolpyruvate. 2-Phospho-D-glycerate <=> Phosphoenolpyruvate + H2O (R00658, EC 4.2.1.11). Catalysed by enolase 1/2/3: eno (HPOKI898_01080).
  2-Phospho-D-glycerate <=> 3-Phospho-D-glycerate (R01518, EC 5.4.2.12). Catalysed by 2,3-bisphosphoglycerate-independent phosphoglycerate mutase: HPOKI898_05100.
  Ammonia <=> L-Glutamine. L-Glutamine + H2O <=> L-Glutamate + Ammonia (R00256, EC 6.3.5.5). Catalysed by carbamoyl-phosphate synthase large subunit: HPOKI898_04800; carbamoyl-phosphate synthase small subunit: HPOKI898_06565.
  L-Proline <=> (S)-1-Pyrroline-5-carboxylate. L-Proline + NAD+ <=> (S)-1-Pyrroline-5-carboxylate + NADH + H+ (R01248, EC 1.5.1.2). Catalysed by pyrroline-5-carboxylate reductase: HPOKI898_06105.
  L-Proline <=> (S)-1-Pyrroline-5-carboxylate. L-Proline + NADP+ <=> (S)-1-Pyrroline-5-carboxylate + NADPH + H+ (R01251, EC 1.5.1.2). Catalysed by pyrroline-5-carboxylate reductase: HPOKI898_06105.
  L-Proline <=> (S)-1-Pyrroline-5-carboxylate. L-Proline + Quinone <=> (S)-1-Pyrroline-5-carboxylate + Hydroquinone (R01253, EC 1.5.5.2). Catalysed by RHH-type transcriptional regulator, proline utilization regulon repressor / proline dehydrogenase / delta 1-pyrroline-5-carboxylate dehydrogenase: HPOKI898_00550.
  Phosphatidate <=> CDP-diacylglycerol. CDP-diacylglycerol + H2O <=> CMP + Phosphatidate (R01797, EC 3.6.1.26). Catalysed by CDP-diacylglycerol pyrophosphatase: HPOKI898_02685.
  CDP-diacylglycerol <=> Phosphatidylserine. CDP-diacylglycerol + L-Serine <=> CMP + Phosphatidylserine (R01800, EC 2.7.8.8). Catalysed by CDP-diacylglycerol---serine O-phosphatidyltransferase: HPOKI898_02185.
  Phosphatidylserine <=> Phosphatidylethanolamine. Phosphatidylserine <=> Phosphatidylethanolamine + CO2 (R02055, EC 4.1.1.65). Catalysed by phosphatidylserine decarboxylase: HPOKI898_00485.
  Phosphatidate <=> CDP-diacylglycerol. CTP + Phosphatidate <=> Diphosphate + CDP-diacylglycerol (R01799, EC 2.7.7.41). Catalysed by phosphatidate cytidylyltransferase: HPOKI898_01375.
  Phosphatidate <=> 1-Acyl-sn-glycerol 3-phosphate. Phosphatidate + CoA <=> 1-Acyl-sn-glycerol 3-phosphate + Acyl-CoA (R02241, EC 2.3.1.51). Catalysed by 1-acyl-sn-glycerol-3-phosphate acyltransferase: HPOKI898_07130.
  1,2-Diacyl-sn-glycerol <=> Phosphatidate. ATP + 1,2-Diacyl-sn-glycerol <=> ADP + Phosphatidate (R02240, EC 2.7.1.107). Catalysed by diacylglycerol kinase (ATP): HPOKI898_03535.
  Phosphatidylcholine <=> (9Z,12Z,15Z)-Octadecatrienoic acid. Phosphatidylcholine + H2O <=> 1-Acyl-sn-glycero-3-phosphocholine + (9Z,12Z,15Z)-Octadecatrienoic acid (R07859, EC 3.1.1.4). Catalysed by phospholipase A1/A2: HPOKI898_04535.
  Phosphatidylcholine <=> (9Z,12Z,15Z)-Octadecatrienoic acid. Phosphatidylcholine + H2O <=> 2-Acyl-sn-glycero-3-phosphocholine + (9Z,12Z,15Z)-Octadecatrienoic acid (R07860, EC 3.1.1.32). Catalysed by phospholipase A1/A2: HPOKI898_04535.
  ADP <=> ATP. ATP + NDP <=> ADP + Nucleoside triphosphate (R00331, EC 2.7.4.6). Catalysed by nucleoside-diphosphate kinase: ndk (HPOKI898_01290).
  S-Adenosylmethioninamine + Putrescine <=> Spermidine. S-Adenosylmethioninamine + Putrescine <=> 5'-Methylthioadenosine + Spermidine (R01920, EC 2.5.1.16). Catalysed by spermidine synthase: speE (HPOKI898_02870).
  sn-Glycerol 3-phosphate <=> Glycerone phosphate. sn-Glycerol 3-phosphate + NAD+ <=> Glycerone phosphate + NADH + H+ (R00842, EC 1.1.1.94). Catalysed by glycerol-3-phosphate dehydrogenase (NAD(P)+): HPOKI898_05045.
  sn-Glycerol 3-phosphate <=> Glycerone phosphate. sn-Glycerol 3-phosphate + NADP+ <=> Glycerone phosphate + NADPH + H+ (R00844, EC 1.1.1.94). Catalysed by glycerol-3-phosphate dehydrogenase (NAD(P)+): HPOKI898_05045.
  sn-Glycerol 3-phosphate <=> 1-Acyl-sn-glycerol 3-phosphate. Acyl phosphate + sn-Glycerol 3-phosphate <=> 1-Acyl-sn-glycerol 3-phosphate + Orthophosphate (R12241, EC 2.3.1.275). Catalysed by acyl phosphate:glycerol-3-phosphate acyltransferase: HPOKI898_07640.
  D-Ribulose 5-phosphate <=> D-Xylulose 5-phosphate (R01529, EC 5.1.3.1). Catalysed by ribulose-phosphate 3-epimerase: HPOKI898_07870.
  2-Polyprenyl-6-methoxy-1,4-benzoquinone <=> 2-Polyprenyl-3-methyl-6-methoxy-1,4-benzoquinone. 2-Polyprenyl-6-methoxy-1,4-benzoquinone + S-Adenosyl-L-methionine <=> 2-Polyprenyl-3-methyl-6-methoxy-1,4-benzoquinone + S-Adenosyl-L-homocysteine (R08774). Catalysed by demethylmenaquinone methyltransferase / 2-methoxy-6-polyprenyl-1,4-benzoquinol methylase: HPOKI898_07510.
  D-Fructose 1,6-bisphosphate <=> Glycerone phosphate + D-Glyceraldehyde 3-phosphate (R01068, EC 4.1.2.13). Catalysed by fructose-bisphosphate aldolase, class II: HPOKI898_01195.
  D-Glyceraldehyde 3-phosphate <=> Glycerone phosphate (R01015, EC 5.3.1.1). Catalysed by triosephosphate isomerase (TIM): HPOKI898_01270.
  D-Glyceraldehyde 3-phosphate <=> 3-Phospho-D-glyceroyl phosphate. D-Glyceraldehyde 3-phosphate + Orthophosphate + NAD+ <=> 3-Phospho-D-glyceroyl phosphate + NADH + H+ (R01061, EC 1.2.1.12). Catalysed by glyceraldehyde 3-phosphate dehydrogenase (phosphorylating): HPOKI898_04810, HPOKI898_07120.
  D-Glyceraldehyde 3-phosphate + D-Fructose 6-phosphate <=> D-Erythrose 4-phosphate + D-Xylulose 5-phosphate. D-Fructose 6-phosphate + D-Glyceraldehyde 3-phosphate <=> D-Erythrose 4-phosphate + D-Xylulose 5-phosphate (R01067, EC 2.2.1.1). Catalysed by transketolase: HPOKI898_02100.
  D-Glyceraldehyde 3-phosphate + Sedoheptulose 7-phosphate <=> D-Xylulose 5-phosphate + D-Ribose 5-phosphate. Sedoheptulose 7-phosphate + D-Glyceraldehyde 3-phosphate <=> D-Ribose 5-phosphate + D-Xylulose 5-phosphate (R01641, EC 2.2.1.1). Catalysed by transketolase: HPOKI898_02100.
  D-Ribose 5-phosphate <=> 5-Phospho-alpha-D-ribose 1-diphosphate. ATP + D-Ribose 5-phosphate <=> AMP + 5-Phospho-alpha-D-ribose 1-diphosphate (R01049, EC 2.7.6.1). Catalysed by ribose-phosphate pyrophosphokinase: HPOKI898_03340.
  D-Ribose 5-phosphate <=> D-Ribulose 5-phosphate (R01056, EC 5.3.1.6). Catalysed by ribose 5-phosphate isomerase B: HPOKI898_04145.
  D-Glyceraldehyde 3-phosphate + Sedoheptulose 7-phosphate <=> D-Erythrose 4-phosphate + D-Fructose 6-phosphate. Sedoheptulose 7-phosphate + D-Glyceraldehyde 3-phosphate <=> D-Erythrose 4-phosphate + D-Fructose 6-phosphate (R08575, EC 2.2.1.2). Catalysed by transaldolase: HPOKI898_07570.
  D-Fructose 6-phosphate <=> D-Fructose 1,6-bisphosphate. D-Fructose 1,6-bisphosphate + H2O <=> D-Fructose 6-phosphate + Orthophosphate (R00762, EC 3.1.3.11). Catalysed by fructose-1,6-bisphosphatase I: HPOKI898_07875.
  Indole <=> L-Tryptophan. L-Serine + Indole <=> L-Tryptophan + H2O (R00674, EC 4.2.1.20). Catalysed by tryptophan synthase alpha chain: HPOKI898_06780; tryptophan synthase beta chain: HPOKI898_06785.
  L-Arginine <=> Urea + L-Ornithine. L-Arginine + H2O <=> L-Ornithine + Urea (R00551, EC 3.5.3.1). Catalysed by arginase: HPOKI898_07815.
  L-Arginine <=> Agmatine. L-Arginine <=> Agmatine + CO2 (R00566, EC 4.1.1.19). Catalysed by arginine decarboxylase: HPOKI898_05425.
  Agmatine <=> N-Carbamoylputrescine. Agmatine + H2O <=> N-Carbamoylputrescine + Ammonia (R01416, EC 3.5.3.12). Catalysed by agmatine deiminase: HPOKI898_00280.
  Agmatine <=> N1-[(S)-3-amino-3-carboxypropyl]agmatine. N1-[(S)-3-amino-3-carboxypropyl]agmatine + NADP+ + H2O <=> Agmatine + L-Aspartate 4-semialdehyde + NADPH + H+ (R13291, EC 1.5.1.55). Catalysed by carboxyaminopropylagmatine dehydrogenase: HPOKI898_07630.
  N1-[(S)-3-amino-3-carboxypropyl]agmatine <=> N1-(3-Aminopropyl)agmatine. N1-[(S)-3-amino-3-carboxypropyl]agmatine <=> N1-(3-Aminopropyl)agmatine + CO2 (R13284, EC 4.1.1.127). Catalysed by carboxyaminopropylagmatine decarboxylase: HPOKI898_00125.
  Prephenate <=> 3-(4-Hydroxyphenyl)pyruvate. Prephenate + NAD+ <=> 3-(4-Hydroxyphenyl)pyruvate + CO2 + NADH + H+ (R01728, EC 1.3.1.12). Catalysed by prephenate dehydrogenase: HPOKI898_00385.
  Isocitrate <=> Oxalosuccinate. Isocitrate + NADP+ <=> Oxalosuccinate + NADPH + H+ (R01899, EC 1.1.1.42). Catalysed by isocitrate dehydrogenase: HPOKI898_00175.
  Oxalosuccinate <=> 2-Oxoglutarate. Oxalosuccinate <=> 2-Oxoglutarate + CO2 (R00268, EC 1.1.1.42). Catalysed by isocitrate dehydrogenase: HPOKI898_00175.
  (S)-Malate <=> Oxaloacetate. (S)-Malate + Quinone <=> Oxaloacetate + Hydroquinone (R00361, EC 1.1.5.4). Catalysed by malate dehydrogenase (quinone): HPOKI898_00725.
  (S)-Malate <=> Fumarate. (S)-Malate <=> Fumarate + H2O (R01082, EC 4.2.1.2). Catalysed by fumarate hydratase, class II: fumC (HPOKI898_07015).
  D-Glucose 1-phosphate <=> alpha-D-Glucose 6-phosphate (R00959, EC 5.4.2.2). Catalysed by phosphomannomutase / phosphoglucomutase: HPOKI898_06770.
  alpha-D-Glucose 6-phosphate <=> beta-D-Glucose 6-phosphate (R02739, EC 5.3.1.9). Catalysed by glucose-6-phosphate isomerase: HPOKI898_06155.
  beta-D-Glucose 6-phosphate <=> D-Glucono-1,5-lactone 6-phosphate. beta-D-Glucose 6-phosphate + NADP+ <=> D-Glucono-1,5-lactone 6-phosphate + NADPH + H+ (R02736, EC 1.1.1.363, 1.1.1.49). Catalysed by glucose-6-phosphate 1-dehydrogenase: HPOKI898_05790.
  D-Glucono-1,5-lactone 6-phosphate <=> 6-Phospho-D-gluconate. D-Glucono-1,5-lactone 6-phosphate + H2O <=> 6-Phospho-D-gluconate (R02035, EC 3.1.1.31). Catalysed by 6-phosphogluconolactonase: HPOKI898_05795.
  beta-D-Glucose 6-phosphate <=> D-Glucono-1,5-lactone 6-phosphate. beta-D-Glucose 6-phosphate + NAD+ <=> D-Glucono-1,5-lactone 6-phosphate + NADH + H+ (R10907, EC 1.1.1.363). Catalysed by glucose-6-phosphate 1-dehydrogenase: HPOKI898_05790.
  alpha-D-Glucose 6-phosphate <=> beta-D-Fructose 6-phosphate (R02740, EC 5.3.1.9). Catalysed by glucose-6-phosphate isomerase: HPOKI898_06155.
  alpha-D-Glucose 6-phosphate <=> D-Fructose 6-phosphate (R13199, EC 5.3.1.9). Catalysed by glucose-6-phosphate isomerase: HPOKI898_06155.
  D-Glucose 1-phosphate <=> D-Glucose 6-phosphate (R08639, EC 5.4.2.2). Catalysed by phosphomannomutase / phosphoglucomutase: HPOKI898_06770.
  D-Glucose 6-phosphate <=> D-Glucose. ATP + D-Glucose <=> ADP + D-Glucose 6-phosphate (R00299, EC 2.7.1.2). Catalysed by glucokinase: HPOKI898_05800.
  D-Glucose 6-phosphate <=> D-Fructose 6-phosphate (R00771, EC 5.3.1.9). Catalysed by glucose-6-phosphate isomerase: HPOKI898_06155.
  Succinate <=> Fumarate. Quinone + Succinate <=> Hydroquinone + Fumarate (R02164, EC 1.3.5.1). Catalysed by succinate dehydrogenase flavoprotein subunit: HPOKI898_01260; succinate dehydrogenase iron-sulfur subunit: frdB (HPOKI898_01255); succinate dehydrogenase subunit C: HPOKI898_01265.
  Fe-coproporphyrin III <=> Coproporphyrin III. Fe-coproporphyrin III + 2 H+ <=> Coproporphyrin III + Fe2+ (R11329, EC 4.99.1.9). Catalysed by protoporphyrin/coproporphyrin ferrochelatase: HPOKI898_05665.
  Aminofructose 6-phosphate <=> Iminoerythrose 4-phosphate. Aminofructose 6-phosphate + D-Ribose 5-phosphate <=> Iminoerythrose 4-phosphate + Sedoheptulose 7-phosphate (R06590, EC 2.2.1.1). Catalysed by transketolase: HPOKI898_02100.
  AMP <=> ADP. ATP + AMP <=> 2 ADP (R00127, EC 2.7.4.3). Catalysed by adenylate kinase: HPOKI898_03925.
  IMP <=> Xanthosine 5'-phosphate. IMP + NAD+ + H2O <=> Xanthosine 5'-phosphate + NADH + H+ (R01130, EC 1.1.1.205). Catalysed by IMP dehydrogenase: HPOKI898_02885.
  Xanthosine 5'-phosphate <=> Xanthine. Xanthosine 5'-phosphate + Diphosphate <=> Xanthine + 5-Phospho-alpha-D-ribose 1-diphosphate (R02142, EC 2.4.2.22). Catalysed by xanthine phosphoribosyltransferase: HPOKI898_03375.
  Xanthosine 5'-phosphate <=> Xanthosine. Xanthosine 5'-phosphate + H2O <=> Xanthosine + Orthophosphate (R02719, EC 3.1.3.5). Catalysed by 5'/3'-nucleotidase: HPOKI898_04855.
  Xanthosine <=> Xanthine. Xanthosine + Orthophosphate <=> Xanthine + alpha-D-Ribose 1-phosphate (R02297, EC 2.4.2.1). Catalysed by purine-nucleoside phosphorylase: deoD (HPOKI898_06220).
  L-Asparagine <=> L-Aspartate. L-Asparagine + H2O <=> L-Aspartate + Ammonia (R00485, EC 3.5.1.1). Catalysed by L-asparaginase: ansB (HPOKI898_03430).
  Ethanol <=> Acetaldehyde. Ethanol + NADP+ <=> Acetaldehyde + NADPH + H+ (R00746, EC 1.1.1.2). Catalysed by alcohol dehydrogenase (NADP+): HPOKI898_05805.
  L-Leucine <=> 4-Methyl-2-oxopentanoate. L-Leucine + 2-Oxoglutarate <=> 4-Methyl-2-oxopentanoate + L-Glutamate (R01090, EC 2.6.1.42). Catalysed by branched-chain amino acid aminotransferase: HPOKI898_07435.
  beta-D-Glucose <=> beta-D-Glucose 6-phosphate. ATP + beta-D-Glucose <=> ADP + beta-D-Glucose 6-phosphate (R01600, EC 2.7.1.2). Catalysed by glucokinase: HPOKI898_05800.
  Apo-[acyl-carrier protein] <=> Acyl-carrier protein. CoA + Apo-[acyl-carrier protein] <=> Adenosine 3',5'-bisphosphate + Acyl-carrier protein (R01625, EC 2.7.8.7). Catalysed by holo-[acyl-carrier protein] synthase: HPOKI898_03000.
  alpha-D-Glucose <=> alpha-D-Glucose 6-phosphate. ATP + alpha-D-Glucose <=> ADP + alpha-D-Glucose 6-phosphate (R01786, EC 2.7.1.2). Catalysed by glucokinase: HPOKI898_05800.
  5-Phosphoribosylamine <=> 5'-Phosphoribosylglycinamide. ATP + 5-Phosphoribosylamine + Glycine <=> ADP + Orthophosphate + 5'-Phosphoribosylglycinamide (R04144, EC 6.3.4.13). Catalysed by phosphoribosylamine---glycine ligase: HPOKI898_06450.
  1-(5'-Phosphoribosyl)-5-amino-4-(N-succinocarboxamide)-imidazole <=> 1-(5'-Phosphoribosyl)-5-amino-4-imidazolecarboxamide. 1-(5'-Phosphoribosyl)-5-amino-4-(N-succinocarboxamide)-imidazole <=> Fumarate + 1-(5'-Phosphoribosyl)-5-amino-4-imidazolecarboxamide (R04559, EC 4.3.2.2). Catalysed by adenylosuccinate lyase: HPOKI898_05855.
  2-Octaprenyl-6-methoxy-1,4-benzoquinone <=> 2-Octaprenyl-3-methyl-6-methoxy-1,4-benzoquinone. 2-Octaprenyl-6-methoxy-1,4-benzoquinone + S-Adenosyl-L-methionine <=> 2-Octaprenyl-3-methyl-6-methoxy-1,4-benzoquinone + S-Adenosyl-L-homocysteine (R04990). Catalysed by demethylmenaquinone methyltransferase / 2-methoxy-6-polyprenyl-1,4-benzoquinol methylase: HPOKI898_07510.
  UDP-glucose <=> D-Glucose 1-phosphate. UTP + D-Glucose 1-phosphate <=> Diphosphate + UDP-glucose (R00289, EC 2.7.7.9). Catalysed by UTP--glucose-1-phosphate uridylyltransferase: HPOKI898_03780.

Other genes on the map
  HPOKI898_01305: phosphate acyltransferase [K03621; EC 2.3.1.274]
  HPOKI898_03260: apolipoprotein acyltransferase [K12251; EC 3.5.1.53]

Modules complete in this genome
  Cysteine biosynthesis, serine => cysteine (M00021)
  Shikimate pathway, phosphoenolpyruvate + erythrose-4P => chorismate (M00022)
  Tryptophan biosynthesis, chorismate => tryptophan (M00023)
  Threonine biosynthesis, aspartate => homoserine => threonine (M00018)
  Heme biosynthesis, plants and bacteria, glutamate => heme (M00121)

Related pathways
  Glycolysis / Gluconeogenesis; Citrate cycle (TCA cycle); Pentose phosphate pathway; Mycolic acid biosynthesis; Ubiquinone and other terpenoid-quinone biosynthesis; Arginine biosynthesis; Purine metabolism; Alanine, aspartate and glutamate metabolism; Glycine, serine and threonine metabolism; Monobactam biosynthesis; Cysteine and methionine metabolism; Valine, leucine and isoleucine degradation; Valine, leucine and isoleucine biosynthesis; Lysine biosynthesis; Tryptophan metabolism; Phenylalanine, tyrosine and tryptophan biosynthesis; Novobiocin biosynthesis; Cyanoamino acid metabolism; Starch and sucrose metabolism; Streptomycin biosynthesis; Glycerophospholipid metabolism; alpha-Linolenic acid metabolism; Glyoxylate and dicarboxylate metabolism; Butanoate metabolism; Riboflavin metabolism; Pantothenate and CoA biosynthesis; Porphyrin metabolism; Terpenoid backbone biosynthesis; Biosynthesis of various plant secondary metabolites
